AGORA2 Streptococcus pneumoniae 670 6B: Pentose and glucuronate interconversions
Organism: Streptococcus pneumoniae 670 6B
6 reactions and 4 genes.

1. L-arabinitol:NADP oxidoreductase (ABTOXy), EC 1.1.1.21
   L-arabinitol + NADP+ <=> L-arabinose + H+ + NADPH  (cytosol)
   Genes: SP670_RS04055

2. L-arabinose isomerase (ARAI), EC 5.3.1.4
   L-arabinose <=> L-Ribulose  (cytosol)

3. 2-dehydro-3-deoxygluconokinase (DDGLK), EC 2.7.1.178, 2.7.1.45
   2-Dehydro-3-deoxy-D-gluconate + ATP => 2-Dehydro-3-deoxy-D-gluconate 6-phosphate + ADP + H+  (cytosol)
   Genes: SP670_RS01950

4. L-ribulose-5-phosphate 3-epimerase (RB5PE), EC 5.1.3.22, 5.-.-.-
   L-Ribulose 5-phosphate <=> L-Xylulose 5-phosphate  (cytosol)
   Genes: 189423.5.2186_38.peg

5. L-ribulose-phosphate 4-epimerase (RBP4E), EC 5.1.3.4
   L-Ribulose 5-phosphate <=> D-xylulose 5-phosphate(2-)  (cytosol)
   Genes: SP670_RS10695

6. xylose isomerase (XYLI1), EC 5.3.1.5
   aldehydo-D-xylose <=> D-xylulose  (cytosol)